Model Exported from COBRA Toolbox (hongzhonglu/yeast_GEM_multi_omics_analysis): Transport [c, p]
Organism: Saccharomyces cerevisiae S288C
28 reactions and 1 gene.

- ADP (s_0399) + ATP (s_0434) + H+ (s_0801) -> ADP (s_0394) + ATP (s_0439) + H+ (s_0794) in the cytoplasm. ADP/ATP transporter, encoded by ANT1.
- AMP (s_0426) + ATP (s_0434) + H+ (s_0801) -> AMP (s_0423) + ATP (s_0439) + H+ (s_0794) in the cytoplasm. AMP/ATP transporter, encoded by ANT1.
- 4-hydroxy-2-oxoglutarate (s_0282) <-> 4-hydroxy-2-oxoglutarate (s_0284) in the cytoplasm. 4-hydroxy-2-oxoglutarate transport, no gene assigned.
- O-acetylcarnitine (s_1237) -> O-acetylcarnitine (s_1235) in the cytoplasm. acetylcarnitine transport, no gene assigned.
- 2-oxoglutarate (s_0180) <-> 2-oxoglutarate (s_0184) in the cytoplasm. AKG transporter, peroxisome, no gene assigned.
- L-aspartate (s_0973) + L-glutamate (s_0995) <-> L-aspartate (s_0976) + L-glutamate (s_0991) in the cytoplasm. aspartate-glutamate transporter, no gene assigned.
- (R)-carnitine (s_0021) -> (R)-carnitine (s_0024) in the cytoplasm. carnitine transport, no gene assigned.
- (R)-carnitine (s_0021) + O-acetylcarnitine (s_1237) -> (R)-carnitine (s_0024) + O-acetylcarnitine (s_1235) in the cytoplasm. carnitine-acetylcarnitine carrier, no gene assigned.
- carbon dioxide (s_0456) <-> carbon dioxide (s_0462) in the cytoplasm. CO2 transport, no gene assigned.
- coenzyme A (s_0534) <-> coenzyme A (s_0529) in the cytoplasm. coenzyme A transport, no gene assigned.
- diphosphate (s_0633) <-> diphosphate (s_0638) in the cytoplasm. diphosphate transport, no gene assigned.
- octanoate (s_1248) <-> octanoate (s_1253) in the cytoplasm. fatty acid transport, no gene assigned.
- glyoxylate (s_0779) <-> glyoxylate (s_0781) in the cytoplasm. glyoxylate transport, no gene assigned.
- H+ (s_0794) <-> H+ (s_0801) in the cytoplasm. H+ diffusion, no gene assigned.
- erythro-4-hydroxy-L-glutamic acid (s_0677) <-> erythro-4-hydroxy-L-glutamic acid (s_0679) in the cytoplasm. L-erythro-4-hydroxyglutamate transport, no gene assigned.
- NMN (s_1224) <-> NMN (s_1228) in the cytoplasm. NMN transport, no gene assigned.
- oxygen (s_1275) <-> oxygen (s_1279) in the cytoplasm. O2 transport, no gene assigned.
- TRX1 disulphide (s_1620) <-> TRX1 disulphide (s_1623) in the cytoplasm. oxidized thioredoxin transport, no gene assigned.
- TRX1 (s_1616) <-> TRX1 (s_1619) in the cytoplasm. reduced thioredoxin transport, no gene assigned.
- L-tyrosine (s_1051) <-> L-tyrosine (s_1054) in the cytoplasm. tyrosine transport, no gene assigned.
- H2O (s_0803) <-> H2O (s_0809) in the cytoplasm. water diffusion, no gene assigned.
- butyrate (s_2828) <-> butyrate (s_2882) in the cytoplasm. butyrate (n-C4:0) transport, cytoplasm-peroxisome, no gene assigned.
- hexanoate (s_2829) <-> hexanoate (s_2883) in the cytoplasm. hexanoate (n-C6:0) transport, cytoplasm-peroxisome, no gene assigned.
- 3-(4-hydroxyphenyl)pyruvate (s_0204) + H+ (s_0794) <-> 3-(4-hydroxyphenyl)pyruvate (s_0206) + H+ (s_0801) in the cytoplasm. 3-(4-hydroxyphenyl)pyruvate transport, no gene assigned.
- propionate (s_4251) <-> propionate (s_4250) in the cytoplasm. propionate transport, cytosol, no gene assigned. added for FA ester pathways (PR #190)
- citrate (s_0522) + isocitrate (s_0942) <-> citrate (s_0525) + isocitrate (s_0940) in the cytoplasm. citrate/isocitrate antiport, no gene assigned.
- (S)-malate (s_0066) + citrate (s_0525) <-> (S)-malate (s_0069) + citrate (s_0522) in the cytoplasm. citrate/malate antiport, no gene assigned.
- (S)-malate (s_0069) + oxaloacetate (s_1271) <-> (S)-malate (s_0066) + oxaloacetate (s_1274) in the cytoplasm. malate/oxaloacetate shuttle, no gene assigned.